Amino sugar and nucleotide sugar metabolism - Psychrobacter sp. G
KEGG pathway pso00520
Organism: Psychrobacter sp. G (Prokaryotes > Bacteria > other Gammaproteobacteria > Psychrobacter)
Derived from the reference map by orthology, which does not show that the pathway is active here.
Class: Metabolism > Glycan biosynthesis and metabolism

UDP-MurNAc biosynthesis, Fru-6P => UDP-MurNAc (module M00995, complete in this genome):
Step 1: D-Fructose 6-phosphate => D-Glucosamine 6-phosphate. L-Glutamine + D-Fructose 6-phosphate <=> L-Glutamate + D-Glucosamine 6-phosphate (R00768, EC 2.6.1.16). Catalysed by glutamine---fructose-6-phosphate transaminase (isomerizing): PSYCG_12895.
Step 2: D-Glucosamine 6-phosphate <=> alpha-D-Glucosamine 1-phosphate. alpha-D-Glucosamine 1-phosphate <=> D-Glucosamine 6-phosphate (R02060, EC 5.4.2.10). Catalysed by phosphoglucosamine mutase: glmM (PSYCG_05275).
Step 3: alpha-D-Glucosamine 1-phosphate => N-Acetyl-alpha-D-glucosamine 1-phosphate. Acetyl-CoA + alpha-D-Glucosamine 1-phosphate <=> CoA + N-Acetyl-alpha-D-glucosamine 1-phosphate (R05332, EC 2.3.1.157). Catalysed by bifunctional UDP-N-acetylglucosamine pyrophosphorylase / glucosamine-1-phosphate N-acetyltransferase: glmU (PSYCG_12890).
Step 4: N-Acetyl-alpha-D-glucosamine 1-phosphate => UDP-N-acetyl-alpha-D-glucosamine. UTP + N-Acetyl-alpha-D-glucosamine 1-phosphate <=> Diphosphate + UDP-N-acetyl-alpha-D-glucosamine (R00416, EC 2.7.7.23). Catalysed by bifunctional UDP-N-acetylglucosamine pyrophosphorylase / glucosamine-1-phosphate N-acetyltransferase: glmU.
Step 5: UDP-N-acetyl-alpha-D-glucosamine => UDP-N-acetyl-3-(1-carboxyvinyl)-D-glucosamine. Phosphoenolpyruvate + UDP-N-acetyl-alpha-D-glucosamine <=> UDP-N-acetyl-3-(1-carboxyvinyl)-D-glucosamine + Orthophosphate (R00660, EC 2.5.1.7). Catalysed by UDP-N-acetylglucosamine 1-carboxyvinyltransferase: PSYCG_11865.
Step 6: UDP-N-acetyl-3-(1-carboxyvinyl)-D-glucosamine => UDP-N-acetylmuramate. UDP-N-acetylmuramate + NAD+ <=> UDP-N-acetyl-3-(1-carboxyvinyl)-D-glucosamine + NADH + H+ (R03191, EC 1.3.1.98). Catalysed by UDP-N-acetylmuramate dehydrogenase: PSYCG_07700. Alternatively: UDP-N-acetylmuramate + NADP+ <=> UDP-N-acetyl-3-(1-carboxyvinyl)-D-glucosamine + NADPH + H+ (R03192, EC 1.3.1.98). Catalysed by UDP-N-acetylmuramate dehydrogenase: PSYCG_07700.

UDP-MurNAc biosynthesis, anhMurNAc => UDP-MurNAc (module M00996, complete in this genome):
Step 1: 1,6-Anhydro-N-acetyl-beta-muramate => N-Acetylmuramic acid 6-phosphate. ATP + 1,6-Anhydro-N-acetyl-beta-muramate + H2O <=> ADP + N-Acetylmuramic acid 6-phosphate (R12755, EC 2.7.1.170). Catalysed by anhydro-N-acetylmuramic acid kinase: PSYCG_12280.
Step 2: N-Acetylmuramic acid 6-phosphate => N-Acetylmuramate. N-Acetylmuramic acid 6-phosphate + H2O <=> N-Acetylmuramate + Orthophosphate (R11785, EC 3.1.3.105). Catalysed by N-acetyl-D-muramate 6-phosphate phosphatase: PSYCG_00860.
Step 3: N-Acetylmuramate => N-Acetylmuramic acid alpha-1-phosphate. N-Acetylmuramate + ATP <=> N-Acetylmuramic acid alpha-1-phosphate + ADP (R11024, EC 2.7.1.221). Catalysed by N-acetylmuramate 1-kinase: PSYCG_08750.
Step 4: N-Acetylmuramic acid alpha-1-phosphate => UDP-N-acetylmuramate. N-Acetylmuramic acid alpha-1-phosphate + UTP <=> UDP-N-acetylmuramate + Diphosphate (R11025, EC 2.7.7.99). Catalysed by N-acetyl-alpha-D-muramate 1-phosphate uridylyltransferase: PSYCG_08745.

UDP-Glc biosynthesis, Glc => UDP-Glc (module M00549, partly present):
Step 1: alpha-D-Glucose => alpha-D-Glucose 6-phosphate. Reaction R01786 or R02189. No gene is listed for this step.
Step 2: alpha-D-Glucose 6-phosphate <=> D-Glucose 1-phosphate. D-Glucose 1-phosphate <=> alpha-D-Glucose 6-phosphate (R00959, EC 5.4.2.2). Catalysed by phosphomannomutase / phosphoglucomutase: PSYCG_03185.
Step 3: D-Glucose 1-phosphate <=> UDP-glucose. UTP + D-Glucose 1-phosphate <=> Diphosphate + UDP-glucose (R00289, EC 2.7.7.9). Catalysed by UTP--glucose-1-phosphate uridylyltransferase: PSYCG_00790.

Further reactions:
* UDP-glucose => UDP-glucuronate. UDP-glucose + H2O + 2 NAD+ <=> UDP-glucuronate + 2 NADH + 2 H+ (R00286, EC 1.1.1.22). Catalysed by UDPglucose 6-dehydrogenase: PSYCG_00800.
* D-Mannose 6-phosphate <=> D-Mannose 1-phosphate (R01818, EC 5.4.2.8). Catalysed by phosphomannomutase: PSYCG_00805; phosphomannomutase / phosphoglucomutase: PSYCG_03185.
* UDP-glucose <=> UDP-alpha-D-galactose (R00291, EC 5.1.3.2). Catalysed by UDP-glucose 4-epimerase: PSYCG_00785.
* UDP-N-acetyl-alpha-D-glucosamine <=> UDP-N-acetyl-D-galactosamine (R00418, EC 5.1.3.7). Catalysed by UDP-N-acetylglucosamine/UDP-N-acetyl-alpha-D-glucosaminouronate 4-epimerase: PSYCG_03400.
* N-Acetyl-D-glucosamine => N-Acetyl-alpha-D-glucosamine 1-phosphate. N-Acetyl-D-glucosamine + ATP <=> N-Acetyl-alpha-D-glucosamine 1-phosphate + ADP (R08968, EC 2.7.1.162, 2.7.1.-). Catalysed by N-acetylmuramate 1-kinase: PSYCG_08750.
* Chitobiose => N-Acetyl-D-glucosamine. Chitobiose + H2O <=> 2 N-Acetyl-D-glucosamine (R00022, EC 3.2.1.52). Catalysed by beta-N-acetylhexosaminidase: PSYCG_01785.
* alpha-D-Glucose 6-phosphate <=> beta-D-Fructose 6-phosphate (R02740, EC 5.3.1.9). Catalysed by glucose-6-phosphate isomerase: PSYCG_00795.
* alpha-D-Glucose 6-phosphate <=> D-Fructose 6-phosphate (R13199, EC 5.3.1.9). Catalysed by glucose-6-phosphate isomerase: PSYCG_00795.
* D-Glucose 1-phosphate => dTDP-glucose. dTTP + D-Glucose 1-phosphate <=> Diphosphate + dTDP-glucose (R02328, EC 2.7.7.24). Catalysed by glucose-1-phosphate thymidylyltransferase: PSYCG_03410.

Modules complete in this genome:
* UDP-GlcNAc biosynthesis, prokaryotes, Fru-6P => UDP-GlcNAc (M00909)
* UDP-MurNAc biosynthesis, Fru-6P => UDP-MurNAc (M00995)
* UDP-MurNAc biosynthesis, anhMurNAc => UDP-MurNAc (M00996)
